1217694.0 (lanl/friendlyNets): Biotin metabolism
Organism: Acinetobacter sp. CIP 64.2
7 reactions and 5 genes.
The model file names no subsystems; reactions are grouped by the subsystem or pathway that their identifiers have in BiGG, VMH, KEGG or MetaCyc, so a group may be only a fragment of its pathway.

- BIOT + ATP -> PPi + Biotinyl-5-AMP in the cytosol. Biotin:CoA ligase (AMP-forming) (EC 6.2.1.11, 6.3.4.10, 6.3.4.11), encoded by ENX17661.1.
- Biotinyl-5-AMP + Apo-[carboxylase] <-> AMP + H+ + Holo-[carboxylase] in the cytosol. Biotinyl-5'-AMP:apo-[carboxylase] ligase (AMP-forming) (EC 6.3.4.10, 6.3.4.11, 6.3.4.15), encoded by ENX17661.1.
- Pimeloyl-CoA + L-Alanine + H+ -> CoA + CO2 + 8-Amino-7-oxononanoate in the cytosol. 6-Carboxyhexanoyl-CoA:L-alanine C-carboxyhexanoyltransferase (decarboxylating) (EC 2.3.1.47), encoded by ENX17646.1.
- 8-Amino-7-oxononanoate + S-Adenosyl-L-methionine <-> 7-8-Diaminononanoate + S-Adenosyl-4-methylthio-2-oxobutanoate in the cytosol. S-Adenosyl-L-methionine:8-amino-7-oxononanoate aminotransferase (EC 2.6.1.62), encoded by ENX17647.1.
- ATP + CO2 + 7-8-Diaminononanoate -> Dethiobiotin + ADP + Phosphate + 3 H+ in the cytosol. 7,8-Diaminononanoate:carbon-dioxide cyclo-ligase (EC 6.3.3.3), encoded by ENX17643.1.
- O-[S-(6-methoxycarbonylhexanoyl)pantetheine-4'-phosphoryl]-L-serine(1-) residue + H2O <-> Methanol + 7-Hydroxy-7-oxoheptanoyl-[acyl-carrier protein] in the cytosol. pimelyl-[acyl-carrier protein] methyl ester hydrolase (EC 3.1.1.85), encoded by ENX17648.1.
- L-Alanine + H+ + 7-Hydroxy-7-oxoheptanoyl-[acyl-carrier protein] -> CO2 + 8-Amino-7-oxononanoate + ACP in the cytosol. RXN-11484 (EC 2.3.1.47), encoded by ENX17646.1.